Reduced_model_CF_ZeLa_P8_Bio147 (LewisLabUCSD/iCHO3K): OXIDATIVE PHOSPHORYLATION
Organism: an organism or community that the file does not name
4 reactions and 43 genes.

- 7.92 proton [mitochondrion] + o2 [mitochondrion] + 4 ferrocytochrome c [mitochondrion] -> 1.96 h2o [mitochondrion] + 4 ferricytochrome c [mitochondrion] + 4 proton [mitochondrial intermembrane space] + 0.02 superoxide anion [mitochondrion]. cytochrome c oxidase, mitochondrial Complex IV, encoded by COX1 and COX2 and COX3 and LOC100770670 and LOC100757022 and LOC100765757 and LOC100768321 and LOC100764001 and LOC100757101 and (LOC100766809 or LOC100768457) and LOC113837268 and LOC103161269 and (LOC100756540 or LOC100767351) and (LOC100764866 or LOC100772782) and LOC103158861 and (LOC100756118 or LOC100759281) and LOC100755207 and LOC100767292 and LOC100764018 and LOC100762701 and LOC100761465 and LOC100759549 and LOC100766959 and LOC100761903 and LOC100756398 and LOC100763079 and LOC100772471 and LOC100751499 and LOC100758725 and LOC100758878 and LOC100768660 and LOC100769017.
- ubiquinone-10 + flavin adenine dinucleotide reduced -> ubiquinol-10 + flavin adenine dinucleotide oxidized in the mitochondrion. Complex II reaction for respiratory chain, encoded by Etfdh or (Etfb and Etfa).
- diphosphate + h2o -> proton + 2 phosphate in the cytosol. inorganic diphosphatase (EC 3.6.1.1), encoded by Ppa1 or Lhpp or Prune1.
- h2o + diphosphate -> proton + 2 phosphate in the mitochondrion. inorganic diphosphatase (EC 3.6.1.1), encoded by LOC100756805.

Genes: COX1, COX2, COX3, LOC100770670, LOC100757022, LOC100765757, LOC100768321, LOC100764001, LOC100757101, LOC100766809, LOC100768457, LOC113837268, LOC103161269, LOC100756540, LOC100767351, LOC100764866, LOC100772782, LOC103158861, LOC100756118, LOC100759281, LOC100755207, LOC100767292, LOC100764018, LOC100762701, LOC100761465, LOC100759549, LOC100766959, LOC100761903, LOC100756398, LOC100763079, LOC100772471, LOC100751499, LOC100758725, LOC100758878, LOC100768660, LOC100769017, Etfdh, Etfb, Etfa, Ppa1, Lhpp, Prune1, LOC100756805